De Novo Triacylglycerol Biosynthesis TG(a-21:0/13:0/14:0) (SMP0110391, PW111434)

Organism: Bos taurus
Category: Metabolic

Summary:
A triglyceride (TG, triacylglycerol, TAG, or triacylglyceride) is an ester derived from glycerol and three fatty acids. Triglycerides are the main constituents of body fat in humans and other animals, as well as vegetable fat. They are also present in the blood to enable the bidirectional transference of adipose fat and blood glucose from the liver, and are a major component of human skin oils (Wikipedia). De novo biosynthesis of triglycerides is also known as the phosphatidic acid pathway, and it is mainly associated with the liver and adipose tissue. All membrane-localized enzymes are coloured dark green in the image. First, dihydroxyacetone phosphate (or glycerone phosphate) from glycolysis is used by the cytosolic enzyme glycerol-3-phosphate dehydrogenase [NAD(+)] to synthesize sn-glycerol 3-phosphate. Second, the mitochondrial outer membrane enzyme glycerol-3-phosphate acyltransferase esterifies an acyl-group to the sn-1 position of sn-glycerol 3-phosphate to form 1-acyl-sn-glycerol 3-phosphate (lysophosphatidic acid or LPA). The next three steps are localized to the endoplasmic reticulum membrane. The enzyme 1-acyl-sn-glycerol-3-phosphate acyltransferase converts LPA into phosphatidic acid (1,2-diacyl-sn-glycerol 3-phosphate) by esterifying an acyl-group to the sn-2 position of the glycerol backbone. Next, magnesium-dependent phosphatidate phosphatase catalyzes the conversion of phosphatidic acid into diacylglycerol. Last, the enzyme diacylglycerol O-acyltransferase synthesizes triacylglycerol from diacylglycerol and a fatty acyl-CoA.

Proteins:
Glycerol-3-phosphate dehydrogenase [NAD(+)], cytoplasmic (GPD1, Q5EA88); Dihydroxyacetone phosphate acyltransferase (GNPAT, A4IF87); Lipin 1 (LPIN1, E1BPE8); Diacylglycerol O-acyltransferase 1 (DGAT1, Q8MK44); 1-acyl-sn-glycerol-3-phosphate acyltransferase alpha (AGPAT1, Q95JH2)

Metabolites:
Anteisoheneicosanoyl-CoA; Coenzyme A; DG(a-21:0/13:0/0:0); Dihydroxyacetone phosphate; Glycerol 3-phosphate; Hydrogen Ion; LPA(a-21:0/0:0); NAD; NADH; PA(a-21:0/13:0); Phosphate; TG(a-21:0/13:0/14:0); Tetradecanoyl-CoA; Tridecanoyl-CoA; Water

Steps:
1. NADH + Dihydroxyacetone phosphate + Hydrogen Ion => NAD + Glycerol 3-phosphate; catalyst: Glycerol-3-phosphate dehydrogenase [NAD(+)], cytoplasmic (GPD1)
2. Anteisoheneicosanoyl-CoA + Glycerol 3-phosphate => Coenzyme A + LPA(a-21:0/0:0); catalyst: Dihydroxyacetone phosphate acyltransferase (GNPAT)
3. Transport: LPA(a-21:0/0:0) [Mitochondrial Outer Membrane] => LPA(a-21:0/0:0) [Endoplasmic Reticulum Membrane]
4. Tridecanoyl-CoA + LPA(a-21:0/0:0) => Coenzyme A + PA(a-21:0/13:0); catalyst: 1-acyl-sn-glycerol-3-phosphate acyltransferase alpha (AGPAT1)
5. PA(a-21:0/13:0) + Water => DG(a-21:0/13:0/0:0) + Phosphate; catalyst: Lipin 1 (LPIN1)
6. DG(a-21:0/13:0/0:0) + Tetradecanoyl-CoA => Coenzyme A + TG(a-21:0/13:0/14:0); catalyst: Diacylglycerol O-acyltransferase 1 (DGAT1)

Linked pathways:
Glycolysis via Dihydroxyacetone phosphate